28110.68 (emmamglass/ProbioticsAndWomensHealth): alpha-Linolenic acid metabolism
Organism: Francisella philomiragia
3 reactions and 1 gene.
The model file names no subsystems; reactions are grouped by the subsystem or pathway that their identifiers have in BiGG, VMH, KEGG or MetaCyc, so a group may be only a fragment of its pathway.
Identifiers like fcf:FNFX1_1476 are KEGG genes, often of other species, which seem to stand in for this genome's matching genes.

1. rxn07689, EC 2.3.1.16
   (+)-7-Isojasmonic acid CoA + Acetyl-CoA <=> 3-Oxo-OPC4-CoA + CoA  (cytosol)
   Genes: fcf:FNFX1_1476

2. rxn07681, EC 2.3.1.16
   OPC6-CoA + Acetyl-CoA <=> 3-Oxo-OPC8-CoA + CoA  (cytosol)
   Genes: fcf:FNFX1_1476

3. rxn07685, EC 2.3.1.16
   OPC4-CoA + Acetyl-CoA <=> 3-Oxo-OPC6-CoA + CoA  (cytosol)
   Genes: fcf:FNFX1_1476